Integrated stress response (ISR) signaling pathway - Weissella tructae W-1
KEGG pathway wtr04156
Organism: Weissella tructae W-1 (Prokaryotes > Bacteria > Bacilli > Weissella)
Genes are placed on KEGG's reference pathway by orthology. The organism may not use every step.
Only part of this genome's gene assignments is listed here.
Class: Cellular Processes > Cell growth and death

## Genes
* dnaK (KHQ32_04375): molecular chaperone DnaK [K04043]
* groL (KHQ32_05210): chaperonin GroEL [K04077; EC 5.6.1.7]
